iMG746 (Sami990/Methanogens): Glutamate Metabolism
Organism: an organism or community that the file does not name
3 reactions and 5 genes.

1. glutamate synthase F420
   2-Oxoglutarate + coenzyme-ferredoxin-420-2-reduced + L-Glutamine => coenzyme-ferredoxin-420-2-oxidized + 2 L-Glutamate + H  (cytoplasm)
   Genes: Mbar_A0662 and Mbar_A0663 and Mbar_A0664 and Mbar_A0665

2. Glutamate Dehydrogenase (NAD)
   L-Glutamate + H2O + Nicotinamide-adenine-dinucleotide <=> 2-Oxoglutarate + H + Nicotinamide-adenine-dinucleotide--reduced + Ammonium  (cytoplasm)
   Genes: Mbar_A2938

3. Glutamate Dehydrogenase (NADP), EC 1.4.1.13, 1.4.1.3, 1.4.1.4
   L-Glutamate + H2O + Nicotinamide-adenine-dinucleotide-phosphate <=> 2-Oxoglutarate + H + Nicotinamide-adenine-dinucleotide-phosphate--reduced + Ammonium  (cytoplasm)
   Genes: Mbar_A2938

Genes: Mbar_A0662, Mbar_A0663, Mbar_A0664, Mbar_A0665, Mbar_A2938